# Sulfur cycle - Azospirillum lipoferum
KEGG pathway ali01320
Organism: Azospirillum lipoferum (Prokaryotes > Bacteria > Alphaproteobacteria > Azospirillum)
Derived from the reference map by orthology, which does not show that the pathway is active here.
Class: Pathway map

[Assimilatory sulfate reduction, sulfate => H2S (module M00176, partly present)]
Step 1: Sulfate => Adenylyl sulfate. ATP + Sulfate <=> Diphosphate + Adenylyl sulfate (R00529, EC 2.7.7.4). Catalysed by bifunctional enzyme CysN/CysC: cysN-cysC (AZOLI_0769); sulfate adenylyltransferase subunit 2: cysD (AZOLI_0770), AZOLI_p60203.
Step 2: Adenylyl sulfate => 3'-Phosphoadenylyl sulfate. ATP + Adenylyl sulfate <=> ADP + 3'-Phosphoadenylyl sulfate (R00509, EC 2.7.1.25). Catalysed by bifunctional enzyme CysN/CysC: cysN-cysC.
Step 3: 3'-Phosphoadenylyl sulfate => Sulfite. Thioredoxin + 3'-Phosphoadenylyl sulfate <=> Thioredoxin disulfide + Sulfite + Adenosine 3',5'-bisphosphate (R02021, EC 1.8.4.8). Catalysed by phosphoadenosine phosphosulfate reductase: cysH (AZOLI_0771).
Step 4: Sulfite => Hydrogen sulfide. Hydrogen sulfide + 3 NADP+ + 3 H2O <=> Sulfite + 3 NADPH + 3 H+ (R00858, EC 1.8.1.2). Catalysed by sulfite reductase (NADPH) hemoprotein beta-component: AZOLI_0775.

[Further reactions]
- Thiosulfate => Sulfate. Thiosulfate + 5 H2O + 8 Ferricytochrome c <=> 2 Sulfate + 8 Ferrocytochrome c + 10 H+ (R10151). Catalysed by sulfur-oxidizing protein SoxY: AZOLI_p10684, AZOLI_p20407.
- Hydrogen sulfide => L-Cysteine. O-Acetyl-L-serine + Hydrogen sulfide <=> L-Cysteine + Acetate (R00897, EC 2.5.1.47). Catalysed by cysteine synthase: cysK2 (AZOLI_1572), cysK1 (AZOLI_2663), AZOLI_p40592.

[Modules complete in this genome]
- Cysteine biosynthesis, serine => cysteine (M00021)
